One subsystem of MegaModel for ASV01281;seqs=8341;samples=151 from 1 members (ModelSEED/MicrobiomeNotebooks), a genome-scale metabolic model of Eubacterium ventriosum ATCC 27560: 64 reactions and 10 genes.
The model file names no subsystems; reactions are grouped by the subsystem or pathway that their identifiers have in BiGG, VMH, KEGG or MetaCyc, so a group may be only a fragment of its pathway.

1. 10-methyl-undecanoyl-ACPmalonyl-[acyl-carrier-protein] C-acyltransferase (decarboxylating), EC 2.3.1.41
   10-methyl-undecanoyl-ACP + proton + Malonyl-[acyl-carrier protein] → 12-methyl-3-oxo-tridecanoyl-ACP + acyl carrier protein + Carbon dioxide  (cytosol)
   Genes: 411463.4.peg.877 and 411463.4.peg.882

2. 12-methyl-3-oxo-tridecanoyl-ACPNADP+ oxidoreductase, EC 1.1.1.100
   12-methyl-3-oxo-tridecanoyl-ACP + proton + Nicotinamide adenine dinucleotide phosphate - reduced ⇌ 12-methyl-3-hydroxy-tridecanoyl-ACP + Nicotinamide adenine dinucleotide phosphate  (cytosol)
   Genes: 411463.4.peg.1523 or 411463.4.peg.2254 or 411463.4.peg.854 or 411463.4.peg.881

3. 12-methyl-3-hydroxy-tridecanoyl-ACP hydro-lyase, EC 4.2.1.59
   12-methyl-3-hydroxy-tridecanoyl-ACP → 12-methyl-trans-tridec-2-enoyl-ACP + Water  (cytosol)
   Genes: 411463.4.peg.884

4. 10-methyl-dodecanoyl-ACPmalonyl-[acyl-carrier-protein] C-acyltransferase (decarboxylating), EC 2.3.1.41
   10-methyl-dodecanoyl-ACP + proton + Malonyl-[acyl-carrier protein] → 12-methyl-3-oxo-tetra-decanoyl-ACP + acyl carrier protein + Carbon dioxide  (cytosol)
   Genes: 411463.4.peg.877 and 411463.4.peg.882

5. 12-methyl-3-oxo-tetra-decanoyl-ACPNADP+ oxidoreductase, EC 1.1.1.100
   12-methyl-3-oxo-tetra-decanoyl-ACP + proton + Nicotinamide adenine dinucleotide phosphate - reduced ⇌ 12-methyl-3-hydroxy-tetra-decanoyl-ACP + Nicotinamide adenine dinucleotide phosphate  (cytosol)
   Genes: 411463.4.peg.1523 or 411463.4.peg.2254 or 411463.4.peg.854 or 411463.4.peg.881

6. 12-methyl-3-hydroxy-tetra-decanoyl-ACP hydro-lyase, EC 4.2.1.59
   12-methyl-3-hydroxy-tetra-decanoyl-ACP → 12-methyl-trans-tetra-dec-2-enoyl-ACP + Water  (cytosol)
   Genes: 411463.4.peg.884

7. 11-methyl-dodecanoyl-ACPmalonyl-[acyl-carrier-protein] C-acyltransferase (decarboxylating), EC 2.3.1.41
   11-methyl-dodecanoyl-ACP + proton + Malonyl-[acyl-carrier protein] → 13-methyl-3-oxo-tetra-decanoyl-ACP + acyl carrier protein + Carbon dioxide  (cytosol)
   Genes: 411463.4.peg.877 and 411463.4.peg.882

8. 13-methyl-3-oxo-tetra-decanoyl-ACPNADP+ oxidoreductase, EC 1.1.1.100
   13-methyl-3-oxo-tetra-decanoyl-ACP + proton + Nicotinamide adenine dinucleotide phosphate - reduced ⇌ 13-methyl-3-hydroxy-tetra-decanoyl-ACP + Nicotinamide adenine dinucleotide phosphate  (cytosol)
   Genes: 411463.4.peg.1523 or 411463.4.peg.2254 or 411463.4.peg.854 or 411463.4.peg.881

9. 13-methyl-3-hydroxy-tetra-decanoyl-ACP hydro-lyase, EC 4.2.1.59
   13-methyl-3-hydroxy-tetra-decanoyl-ACP → 13-methyl-trans-tetra-dec-2-enoyl-ACP + Water  (cytosol)
   Genes: 411463.4.peg.884

10. 12-methyl-tridecanoyl-ACPmalonyl-[acyl-carrier-protein] C-acyltransferase (decarboxylating), EC 2.3.1.41
   12-methyl-tridecanoyl-ACP + proton + Malonyl-[acyl-carrier protein] → 14-methyl-3-oxo-pentadecanoyl-ACP + acyl carrier protein + Carbon dioxide  (cytosol)
   Genes: 411463.4.peg.877 and 411463.4.peg.882

11. 14-methyl-3-oxo-pentadecanoyl-ACPNADP+ oxidoreductase, EC 1.1.1.100
   14-methyl-3-oxo-pentadecanoyl-ACP + proton + Nicotinamide adenine dinucleotide phosphate - reduced ⇌ 14-methyl-3-hydroxy-pentadecanoyl-ACP + Nicotinamide adenine dinucleotide phosphate  (cytosol)
   Genes: 411463.4.peg.1523 or 411463.4.peg.2254 or 411463.4.peg.854 or 411463.4.peg.881

12. 14-methyl-3-hydroxy-pentadecanoyl-ACP hydro-lyase, EC 4.2.1.59
   14-methyl-3-hydroxy-pentadecanoyl-ACP → 14-methyl-trans-pentadec-2-enoyl-ACP + Water  (cytosol)
   Genes: 411463.4.peg.884

13. 12-methyl-tetra-decanoyl-ACPmalonyl-[acyl-carrier-protein] C-acyltransferase (decarboxylating), EC 2.3.1.41
   12-methyl-tetra-decanoyl-ACP + proton + Malonyl-[acyl-carrier protein] → 14-methyl-3-oxo-hexa-decanoyl-ACP + acyl carrier protein + Carbon dioxide  (cytosol)
   Genes: 411463.4.peg.877 and 411463.4.peg.882

14. 14-methyl-3-oxo-hexa-decanoyl-ACPNADP+ oxidoreductase, EC 1.1.1.100
   14-methyl-3-oxo-hexa-decanoyl-ACP + proton + Nicotinamide adenine dinucleotide phosphate - reduced ⇌ 14-methyl-3-hydroxy-hexa-decanoyl-ACP + Nicotinamide adenine dinucleotide phosphate  (cytosol)
   Genes: 411463.4.peg.1523 or 411463.4.peg.2254 or 411463.4.peg.854 or 411463.4.peg.881

15. 14-methyl-3-hydroxy-hexa-decanoyl-ACP hydro-lyase, EC 4.2.1.59
   14-methyl-3-hydroxy-hexa-decanoyl-ACP → 14-methyl-trans-hexa-dec-2-enoyl-ACP + Water  (cytosol)
   Genes: 411463.4.peg.884

16. 13-methyl-tetra-decanoyl-ACPmalonyl-[acyl-carrier-protein] C-acyltransferase (decarboxylating), EC 2.3.1.41
   13-methyl-tetra-decanoyl-ACP + proton + Malonyl-[acyl-carrier protein] → 15-methyl-3-oxo-hexa-decanoyl-ACP + acyl carrier protein + Carbon dioxide  (cytosol)
   Genes: 411463.4.peg.877 and 411463.4.peg.882

17. 15-methyl-3-oxo-hexa-decanoyl-ACPNADP+ oxidoreductase, EC 1.1.1.100
   15-methyl-3-oxo-hexa-decanoyl-ACP + proton + Nicotinamide adenine dinucleotide phosphate - reduced ⇌ 15-methyl-3-hydroxy-hexa-decanoyl-ACP + Nicotinamide adenine dinucleotide phosphate  (cytosol)
   Genes: 411463.4.peg.1523 or 411463.4.peg.2254 or 411463.4.peg.854 or 411463.4.peg.881

18. 15-methyl-3-hydroxy-hexa-decanoyl-ACP hydro-lyase, EC 4.2.1.59
   15-methyl-3-hydroxy-hexa-decanoyl-ACP → 15-methyl-trans-hexa-dec-2-enoyl-ACP + Water  (cytosol)
   Genes: 411463.4.peg.884

19. 2-methylpropionyl-ACPmalonyl-[acyl-carrier-protein] C-acyltransferase (decarboxylating), EC 2.3.1.41
   2-methylpropionyl-ACP,isobutyryl-ACP + proton + Malonyl-[acyl-carrier protein] → 4-methyl-3-oxo-pentanoyl-ACP + acyl carrier protein + Carbon dioxide  (cytosol)
   Genes: 411463.4.peg.877 and 411463.4.peg.882

20. 4-methyl-3-oxo-pentanoyl-ACPNADP+ oxidoreductase, EC 1.1.1.100
   4-methyl-3-oxo-pentanoyl-ACP + proton + Nicotinamide adenine dinucleotide phosphate - reduced ⇌ 4-methyl-3-hydroxy-pentanoyl-ACP + Nicotinamide adenine dinucleotide phosphate  (cytosol)
   Genes: 411463.4.peg.1523 or 411463.4.peg.2254 or 411463.4.peg.854 or 411463.4.peg.881

21. 4-methyl-3-hydroxy-pentanoyl-ACP hydro-lyase, EC 4.2.1.59
   4-methyl-3-hydroxy-pentanoyl-ACP → 4-methyl-trans-pent-2-enoyl-ACP + Water  (cytosol)
   Genes: 411463.4.peg.884

22. 3-methylbutanoyl-ACPmalonyl-[acyl-carrier-protein] C-acyltransferase (decarboxylating), EC 2.3.1.41
   3-methylbutanoyl-ACP,isovaleryl-ACP + proton + Malonyl-[acyl-carrier protein] → 5-methyl-3-oxo-hexanoyl-ACP + acyl carrier protein + Carbon dioxide  (cytosol)
   Genes: 411463.4.peg.877 and 411463.4.peg.882

23. 5-methyl-3-oxo-hexanoyl-ACPNADP+ oxidoreductase, EC 1.1.1.100
   5-methyl-3-oxo-hexanoyl-ACP + proton + Nicotinamide adenine dinucleotide phosphate - reduced ⇌ 5-methyl-3-hydroxy-hexanoyl-ACP + Nicotinamide adenine dinucleotide phosphate  (cytosol)
   Genes: 411463.4.peg.1523 or 411463.4.peg.2254 or 411463.4.peg.854 or 411463.4.peg.881

24. 5-methyl-3-hydroxy-hexanoyl-ACP hydro-lyase, EC 4.2.1.59
   5-methyl-3-hydroxy-hexanoyl-ACP → 5-methyl-trans-hex-2-enoyl-ACP + Water  (cytosol)
   Genes: 411463.4.peg.884

25. 4-methyl-3-oxo-hexanoyl-ACPmalonyl-[acyl-carrier-protein] C-acyltransferase (decarboxylating), EC 2.3.1.41
   2-methylbutanoyl-ACP,2-methylbutyryl-ACP + proton + Malonyl-[acyl-carrier protein] → 4-methyl-3-oxo-hexanoyl-ACP + acyl carrier protein + Carbon dioxide  (cytosol)
   Genes: 411463.4.peg.877 and 411463.4.peg.882

26. 4-methyl-3-oxo-hexanoyl-ACPNADP+ oxidoreductase, EC 1.1.1.100
   4-methyl-3-oxo-hexanoyl-ACP + proton + Nicotinamide adenine dinucleotide phosphate - reduced ⇌ 4-methyl-3-hydroxy-hexanoyl-ACP + Nicotinamide adenine dinucleotide phosphate  (cytosol)
   Genes: 411463.4.peg.1523 or 411463.4.peg.2254 or 411463.4.peg.854 or 411463.4.peg.881

27. 4-methyl-3-hydroxy-hexanoyl-ACP hydro-lyase, EC 4.2.1.59
   4-methyl-3-hydroxy-hexanoyl-ACP → 4-methyl-trans-hex-2-enoyl-ACP + Water  (cytosol)
   Genes: 411463.4.peg.884

28. 4-methyl-pentanoyl-ACPmalonyl-[acyl-carrier-protein] C-acyltransferase (decarboxylating), EC 2.3.1.41
   4-methyl-pentanoyl-ACP + proton + Malonyl-[acyl-carrier protein] → 6-methyl-3-oxo-heptanoyl-ACP + acyl carrier protein + Carbon dioxide  (cytosol)
   Genes: 411463.4.peg.877 and 411463.4.peg.882

29. 6-methyl-3-oxo-heptanoyl-ACPNADP+ oxidoreductase, EC 1.1.1.100
   6-methyl-3-oxo-heptanoyl-ACP + proton + Nicotinamide adenine dinucleotide phosphate - reduced ⇌ 6-methyl-3-hydroxy-heptanoyl-ACP + Nicotinamide adenine dinucleotide phosphate  (cytosol)
   Genes: 411463.4.peg.1523 or 411463.4.peg.2254 or 411463.4.peg.854 or 411463.4.peg.881

30. 6-methyl-3-hydroxy-heptanoyl-ACP hydro-lyase, EC 4.2.1.59
   6-methyl-3-hydroxy-heptanoyl-ACP → 6-methyl-trans-hept-2-enoyl-ACP + Water  (cytosol)
   Genes: 411463.4.peg.884

31. 4-methyl-hexanoyl-ACPmalonyl-[acyl-carrier-protein] C-acyltransferase (decarboxylating), EC 2.3.1.41
   4-methyl-hexanoyl-ACP + proton + Malonyl-[acyl-carrier protein] → 6-methyl-3-oxo-octanoyl-ACP + acyl carrier protein + Carbon dioxide  (cytosol)
   Genes: 411463.4.peg.877 and 411463.4.peg.882

32. 6-methyl-3-oxo-octanoyl-ACPNADP+ oxidoreductase, EC 1.1.1.100
   6-methyl-3-oxo-octanoyl-ACP + proton + Nicotinamide adenine dinucleotide phosphate - reduced ⇌ 6-methyl-3-hydroxy-octanoyl-ACP + Nicotinamide adenine dinucleotide phosphate  (cytosol)
   Genes: 411463.4.peg.1523 or 411463.4.peg.2254 or 411463.4.peg.854 or 411463.4.peg.881

33. 6-methyl-3-hydroxy-octanoyl-ACP hydro-lyase, EC 4.2.1.59
   6-methyl-3-hydroxy-octanoyl-ACP → 6-methyl-trans-oct-2-enoyl-ACP + Water  (cytosol)
   Genes: 411463.4.peg.884

34. 5-methyl-hexanoyl-ACPmalonyl-[acyl-carrier-protein] C-acyltransferase (decarboxylating), EC 2.3.1.41
   5-methyl-hexanoyl-ACP + proton + Malonyl-[acyl-carrier protein] → 7-methyl-3-oxo-octanoyl-ACP + acyl carrier protein + Carbon dioxide  (cytosol)
   Genes: 411463.4.peg.877 and 411463.4.peg.882

35. 7-methyl-3-oxo-octanoyl-ACPNADP+ oxidoreductase, EC 1.1.1.100
   7-methyl-3-oxo-octanoyl-ACP + proton + Nicotinamide adenine dinucleotide phosphate - reduced ⇌ 7-methyl-3-hydroxy-octanoyl-ACP + Nicotinamide adenine dinucleotide phosphate  (cytosol)
   Genes: 411463.4.peg.1523 or 411463.4.peg.2254 or 411463.4.peg.854 or 411463.4.peg.881

36. 7-methyl-3-hydroxy-octanoyl-ACP hydro-lyase, EC 4.2.1.59
   7-methyl-3-hydroxy-octanoyl-ACP → 7-methyl-trans-oct-2-enoyl-ACP + Water  (cytosol)
   Genes: 411463.4.peg.884

37. 6-methyl-heptanoyl-ACPmalonyl-[acyl-carrier-protein] C-acyltransferase (decarboxylating), EC 2.3.1.41
   6-methyl-heptanoyl-ACP + proton + Malonyl-[acyl-carrier protein] → 8-methyl-3-oxo-nonanoyl-ACP + acyl carrier protein + Carbon dioxide  (cytosol)
   Genes: 411463.4.peg.877 and 411463.4.peg.882

38. 8-methyl-3-oxo-nonanoyl-ACPNADP+ oxidoreductase, EC 1.1.1.100
   8-methyl-3-oxo-nonanoyl-ACP + proton + Nicotinamide adenine dinucleotide phosphate - reduced ⇌ 8-methyl-3-hydroxy-nonanoyl-ACP + Nicotinamide adenine dinucleotide phosphate  (cytosol)
   Genes: 411463.4.peg.1523 or 411463.4.peg.2254 or 411463.4.peg.854 or 411463.4.peg.881

39. 8-methyl-3-hydroxy-nonanoyl-ACP hydro-lyase, EC 4.2.1.59
   8-methyl-3-hydroxy-nonanoyl-ACP → 8-methyl-trans-non-2-enoyl-ACP + Water  (cytosol)
   Genes: 411463.4.peg.884

40. 6-methyl-octanoyl-ACPmalonyl-[acyl-carrier-protein] C-acyltransferase (decarboxylating), EC 2.3.1.41
   6-methyl-octanoyl-ACP + proton + Malonyl-[acyl-carrier protein] → 8-methyl-3-oxo-decanoyl-ACP + acyl carrier protein + Carbon dioxide  (cytosol)
   Genes: 411463.4.peg.877 and 411463.4.peg.882

41. 8-methyl-3-oxo-decanoyl-ACPNADP+ oxidoreductase, EC 1.1.1.100
   8-methyl-3-oxo-decanoyl-ACP + proton + Nicotinamide adenine dinucleotide phosphate - reduced ⇌ 8-methyl-3-hydroxy-decanoyl-ACP + Nicotinamide adenine dinucleotide phosphate  (cytosol)
   Genes: 411463.4.peg.1523 or 411463.4.peg.2254 or 411463.4.peg.854 or 411463.4.peg.881

42. 8-methyl-3-hydroxy-decanoyl-ACP hydro-lyase, EC 4.2.1.59
   8-methyl-3-hydroxy-decanoyl-ACP → 8-methyl-trans-dec-2-enoyl-ACP + Water  (cytosol)
   Genes: 411463.4.peg.884

43. 7-methyl-octanoyl-ACPmalonyl-[acyl-carrier-protein] C-acyltransferase (decarboxylating), EC 2.3.1.41
   7-methyl-octanoyl-ACP + proton + Malonyl-[acyl-carrier protein] → 9-methyl-3-oxo-decanoyl-ACP + acyl carrier protein + Carbon dioxide  (cytosol)
   Genes: 411463.4.peg.877 and 411463.4.peg.882

44. 9-methyl-3-oxo-decanoyl-ACPNADP+ oxidoreductase, EC 1.1.1.100
   9-methyl-3-oxo-decanoyl-ACP + proton + Nicotinamide adenine dinucleotide phosphate - reduced ⇌ 9-methyl-3-hydroxy-decanoyl-ACP + Nicotinamide adenine dinucleotide phosphate  (cytosol)
   Genes: 411463.4.peg.1523 or 411463.4.peg.2254 or 411463.4.peg.854 or 411463.4.peg.881

45. 9-methyl-3-hydroxy-decanoyl-ACP hydro-lyase, EC 4.2.1.59
   9-methyl-3-hydroxy-decanoyl-ACP → 9-methyl-trans-dec-2-enoyl-ACP + Water  (cytosol)
   Genes: 411463.4.peg.884

46. 8-methyl-decanoyl-ACPmalonyl-[acyl-carrier-protein] C-acyltransferase (decarboxylating), EC 2.3.1.41
   8-methyl-decanoyl-ACP + proton + Malonyl-[acyl-carrier protein] → 10-methyl-3-oxo-dodecanoyl-ACP + acyl carrier protein + Carbon dioxide  (cytosol)
   Genes: 411463.4.peg.877 and 411463.4.peg.882

47. 10-methyl-3-oxo-dodecanoyl-ACPNADP+ oxidoreductase, EC 1.1.1.100
   10-methyl-3-oxo-dodecanoyl-ACP + proton + Nicotinamide adenine dinucleotide phosphate - reduced ⇌ 10-methyl-3-hydroxy-dodecanoyl-ACP + Nicotinamide adenine dinucleotide phosphate  (cytosol)
   Genes: 411463.4.peg.1523 or 411463.4.peg.2254 or 411463.4.peg.854 or 411463.4.peg.881

48. 10-methyl-3-hydroxy-dodecanoyl-ACP hydro-lyase, EC 4.2.1.59
   10-methyl-3-hydroxy-dodecanoyl-ACP → 10-methyl-trans-dodec-2-enoyl-ACP + Water  (cytosol)
   Genes: 411463.4.peg.884

49. 8-methyl-nonanoyl-ACPmalonyl-[acyl-carrier-protein] C-acyltransferase (decarboxylating), EC 2.3.1.41
   8-methyl-nonanoyl-ACP + proton + Malonyl-[acyl-carrier protein] → 10-methyl-3-oxo-undecanoyl-ACP + acyl carrier protein + Carbon dioxide  (cytosol)
   Genes: 411463.4.peg.877 and 411463.4.peg.882

50. 10-methyl-3-oxo-undecanoyl-ACPNADP+ oxidoreductase, EC 1.1.1.100
   10-methyl-3-oxo-undecanoyl-ACP + proton + Nicotinamide adenine dinucleotide phosphate - reduced ⇌ 10-methyl-3-hydroxy-undecanoyl-ACP + Nicotinamide adenine dinucleotide phosphate  (cytosol)
   Genes: 411463.4.peg.1523 or 411463.4.peg.2254 or 411463.4.peg.854 or 411463.4.peg.881

51. 10-methyl-3-hydroxy-undecanoyl-ACP hydro-lyase, EC 4.2.1.59
   10-methyl-3-hydroxy-undecanoyl-ACP → 10-methyl-trans-undec-2-enoyl-ACP + Water  (cytosol)
   Genes: 411463.4.peg.884

52. 9-methyl-decanoyl-ACPmalonyl-[acyl-carrier-protein] C-acyltransferase (decarboxylating), EC 2.3.1.41
   9-methyl-decanoyl-ACP + proton + Malonyl-[acyl-carrier protein] → 11-methyl-3-oxo-dodecanoyl-ACP + acyl carrier protein + Carbon dioxide  (cytosol)
   Genes: 411463.4.peg.877 and 411463.4.peg.882

53. 11-methyl-3-oxo-dodecanoyl-ACPNADP+ oxidoreductase, EC 1.1.1.100
   11-methyl-3-oxo-dodecanoyl-ACP + proton + Nicotinamide adenine dinucleotide phosphate - reduced ⇌ 11-methyl-3-hydroxy-dodecanoyl-ACP + Nicotinamide adenine dinucleotide phosphate  (cytosol)
   Genes: 411463.4.peg.1523 or 411463.4.peg.2254 or 411463.4.peg.854 or 411463.4.peg.881

54. 11-methyl-3-hydroxy-dodecanoyl-ACP hydro-lyase, EC 4.2.1.59
   11-methyl-3-hydroxy-dodecanoyl-ACP → 11-methyl-trans-dodec-2-enoyl-ACP + Water  (cytosol)
   Genes: 411463.4.peg.884

55. 3-hydroxyacyl-CoA ((R)-3-hydroxybutanoyl-CoA), EC 4.2.1.55
   (R)-3-hydroxybutanoyl-CoA(4-) ⇌ crotonoyl-CoA(4-) + Water  (cytosol)
   Genes: 411463.4.peg.2407

56. C160 Fatty Acid Activation, EC 6.2.1.3
   Hexadecanoate (n-C16:0) + ATP + Coenzyme A → AMP + Palmitoyl-CoA (n-C16:0CoA) + Diphosphate  (cytosol)
   Genes: 411463.4.peg.1730 or 411463.4.peg.1981

57. C180 Fatty Acid Activation, EC 6.2.1.3
   octadecanoate (n-C18:0) + ATP + Coenzyme A → AMP + Diphosphate + Stearoyl-CoA (n-C18:0CoA)  (cytosol)
   Genes: 411463.4.peg.1730 or 411463.4.peg.1981

58. C181 Fatty Acid Activation, EC 6.2.1.3
   octadecenoate (n-C18:1) + ATP + Coenzyme A → Octadecenoyl-CoA (n-C18:1CoA) + AMP + Diphosphate  (cytosol)
   Genes: 411463.4.peg.1730 or 411463.4.peg.1981

59. fatty-acid--CoA ligase (ANTEISO15), EC 6.2.1.3
   Fatty acid (Anteiso-C15:0) + ATP + Coenzyme A ⇌ fa4coa,Anteiso-C15:0 CoA Anteisopentadecanoyl-CoA + AMP + Diphosphate  (cytosol)
   Genes: 411463.4.peg.1730 or 411463.4.peg.1981

60. fatty-acid--CoA ligase (ANTEISO17), EC 6.2.1.3
   Fatty acid (Anteiso-C17:0) + ATP + Coenzyme A ⇌ fa12coa,Anteiso-C17:0 CoA Anteisoheptadecanoyl-CoA + AMP + Diphosphate  (cytosol)
   Genes: 411463.4.peg.1730 or 411463.4.peg.1981

61. fatty-acid--CoA ligase (ISO14), EC 6.2.1.3
   Fatty acid (Iso-C14:0) + ATP + Coenzyme A ⇌ AMP + fa1coa,Iso-C14:0 CoA Isotetradecanoyl-CoA + Diphosphate  (cytosol)
   Genes: 411463.4.peg.1730 or 411463.4.peg.1981

62. fatty-acid--CoA ligase (ISO15), EC 6.2.1.3
   Fatty acid (Iso-C15:0) + ATP + Coenzyme A ⇌ AMP + fa3coa,Iso-C15:0 CoA Isopentadecanoyl-CoA + Diphosphate  (cytosol)
   Genes: 411463.4.peg.1730 or 411463.4.peg.1981

63. fatty-acid--CoA ligase (ISO16), EC 6.2.1.3
   Fatty acid (iso-C16:0) + ATP + Coenzyme A ⇌ AMP + fa6coa,Iso-C16:0 CoA Isohexadecanoyl-CoA + Diphosphate  (cytosol)
   Genes: 411463.4.peg.1730 or 411463.4.peg.1981

64. fatty-acid--CoA ligase (ISO17), EC 6.2.1.3
   Fatty acid (Iso-C17:0) + ATP + Coenzyme A ⇌ AMP + fa11coa, Iso-C17:0 CoA Isoheptadecanoyl-CoA + Diphosphate  (cytosol)
   Genes: 411463.4.peg.1730 or 411463.4.peg.1981

Genes: 411463.4.peg.884, 411463.4.peg.1523, 411463.4.peg.2254, 411463.4.peg.854, 411463.4.peg.881, 411463.4.peg.877, 411463.4.peg.882, 411463.4.peg.2407, 411463.4.peg.1730, 411463.4.peg.1981

Subsystem: Fatty acid synthesis